Lactobacillus rhamnosus Lc 705 (Tjmoutinho/Lactobacillus): Ubiquinone and other terpenoid-quinone biosynthesis
Organism: Lacticaseibacillus rhamnosus Lc 705
7 reactions and 6 genes.
The model file names no subsystems; reactions are grouped by the subsystem or pathway that their identifiers have in BiGG, VMH, KEGG or MetaCyc, so a group may be only a fragment of its pathway.

reaction | equation | compartment | EC | gene rule | PMID
rxn00527_c: L-Tyrosine:2-oxoglutarate aminotransferase | 2-Oxoglutarate + L-Tyrosine ⇌ L-Glutamate + p-hydroxyphenylpyruvate | cytosol | 2.6.1.1, 2.6.1.5, 2.6.1.57 | (568704_._3_._peg_._1391 or 568704_._3_._peg_._307) or (568704_._3_._peg_._2014 or 568704_._3_._peg_._758) or (568704_._3_._peg_._1337 or 568704_._3_._peg_._1347) | -
rxn03893_c: all-trans-octaprenyl-diphosphate:4-hydroxybenzoate 3-octaprenyltransferase | 4-Hydroxybenzoate + Farnesylfarnesylgeraniol → PPi + H+ + 3-Octaprenyl-4-hydroxybenzoate | cytosol | 2.5.1.-, 2.5.1.39 | - | -
rxn03393_c: 3-octaprenyl-4-hydroxybenzoate carboxy-lyase | H+ + 3-Octaprenyl-4-hydroxybenzoate → CO2 + 2-Octaprenylphenol | cytosol | 4.1.1.- | - | -
rxn03397_c | S-Adenosyl-L-methionine + 2-Octaprenyl-6-methoxy-1,4-benzoquinone → S-Adenosyl-homocysteine + H+ + 2-Octaprenyl-3-methyl-6-methoxy-1,4-benzoquinone | cytosol | 2.1.1.201 | - | -
rxn04139_c: 2-Octaprenyl-3-methyl-6-methoxy-1,4-benzoquinone ,NADPH2:oxygen oxidoreductase | NADPH + O2 + H+ + 2-Octaprenyl-3-methyl-6-methoxy-1,4-benzoquinone → H2O + NADP + 2-Octaprenyl-3-methyl-5-hydroxy-6-methoxy-1,4-benzoquinone | cytosol | 1.14.13.- | - | -
rxn11946_c: 3-demethylubiquinone-9 3-o-methyltransferase | S-Adenosyl-L-methionine + 2-Octaprenyl-3-methyl-5-hydroxy-6-methoxy-1,4-benzoquinone → S-Adenosyl-homocysteine + H+ + Ubiquinone-8 | cytosol | 2.1.1.64 | - | -
rxn03395_c: S-adenosyl-L-methionine:3-(all-trans-octaprenyl)benzene-1,2-diol 2-O-methyltransferase | S-Adenosyl-L-methionine + 2-Octaprenyl-6-hydroxyphenol → S-Adenosyl-homocysteine + H+ + 2-Octaprenyl-6-methoxyphenol | cytosol | 2.1.1.222 | - | -